One subsystem of AGORA2 Enterococcus faecalis B3053, a genome-scale metabolic model of Enterococcus faecalis B3053, version 2.01: 16 reactions and 12 genes.

reaction | equation | compartment | EC | gene rule | PMID
Cytosine Deaminase | cytosine + H2O + H+ → Ammonium + uracil | cytosol | 3.5.4.1 | SAQ_RS11255 or SAQ_RS07995 or SAQ_RS11250 or SAQ_RS07940 | -
Pyrimidine-Nucleoside Phosphorylase (Uracil) | phosphate + Uridine ⇌ alpha-D-Ribose 1-phosphate + uracil | cytosol | 2.4.2.2, 2.4.2.3 | SAQ_RS04885 | -
pyrimidine nucleoside phosphorylase cytosine | cytosine + alpha-D-Ribose 1-phosphate ⇌ Cytidine + phosphate | cytosol | 2.4.2.2 | SAQ_RS04885 | -
Cytidine Deaminase | Cytidine + H2O + H+ → Ammonium + Uridine | cytosol | 3.5.4.5 | SAQ_RS04895 | -
DCMP Deaminase | dCMP + H2O + H+ ⇌ dUMP + Ammonium | cytosol | 3.5.4.12 | SAQ_RS17645 | -
5-Nucleotidase (dUMP) | dUMP + H2O → Deoxyuridine + phosphate | cytosol | 3.1.3.5, 3.1.3.89 | SAQ_RS04555 | -
NAD dependent dihydoorotic acid dehydrogenase | (S)-dihydroorotate + NAD+ → H+ + NADH + Orotate | cytosol | - | 1157363.3.1663_11.peg or 1157363.3.1664_10.peg | -
Dihydropyrimidinase (5, 6-Dihydrouracil) | 5,6-dihydrouracil + H2O → N-carbamoyl-beta-alaninate + H+ | cytosol | 3.5.2.2 | SAQ_RS18095 | -
Dihydropyrimidinase (Dihydrothymine) | 5,6-dihydrothymine + H2O → 3-Ureidoisobutyrate + H+ | cytosol | 3.5.2.2 | SAQ_RS18095 | -
DUTP Diphosphatase | dUTP + H2O → dUMP + H+ + Diphosphate | cytosol | 3.6.1.-, 3.6.1.23, 3.6.1.9 | SAQ_RS04450 | -
5-Methylcytosine aminohydrolase | 5-Methylcytosine + H2O + H+ → Ammonium + Thymine | cytosol | 3.5.4.1 | SAQ_RS11255 or SAQ_RS07995 or SAQ_RS11250 or SAQ_RS07940 | -
5-Nucleotidase (UMP) | H2O + UMP → phosphate + Uridine | cytosol | 3.1.3.5 | SAQ_RS04555 | -
5-Nucleotidase (dCMP) | dCMP + H2O → Deoxycytidine + phosphate | cytosol | 3.1.3.5, 3.1.3.89 | SAQ_RS04555 | -
Deoxycytidine Deaminase | Deoxycytidine + H2O + H+ → Deoxyuridine + Ammonium | cytosol | 3.5.4.5 | SAQ_RS04895 | -
5-Nucleotidase (CMP) | CMP + H2O → Cytidine + phosphate | cytosol | 3.1.3.5, 3.1.3.91 | SAQ_RS04555 | -
5-Nucleotidase (dTMP) | dTMP + H2O → phosphate + Thymidine | cytosol | 3.1.3.35, 3.1.3.5, 3.1.3.89 | SAQ_RS04555 | -

Genes: SAQ_RS11255, SAQ_RS07995, SAQ_RS11250, SAQ_RS07940, SAQ_RS04895, SAQ_RS17645, 1157363.3.1663_11.peg, 1157363.3.1664_10.peg, SAQ_RS18095, SAQ_RS04450, SAQ_RS04555, SAQ_RS04885

Subsystem: Pyrimidine catabolism